Pathway: Biosynthesis of secondary metabolites - Prochlorococcus marinus subsp. pastoris CCMP1986 (part 1 of 2)
KEGG pathway pmm01110
Organism: Prochlorococcus marinus subsp. pastoris CCMP1986 (Prokaryotes > Bacteria > Cyanobacteriota > Prochlorococcus)
Derived from the reference map by orthology, which does not show that the pathway is active here.
Class: Pathway map

[Lycopene biosynthesis, geranylgeranyl-PP => lycopene (module M00097, complete in this genome)]
1) Geranylgeranyl diphosphate <=> Prephytoene diphosphate. 2 Geranylgeranyl diphosphate <=> Diphosphate + Prephytoene diphosphate (R02065, EC 2.5.1.32). Catalysed by 15-cis-phytoene synthase: crtB (PMM0143).
2) Prephytoene diphosphate <=> 15-cis-Phytoene. Prephytoene diphosphate <=> Diphosphate + 15-cis-Phytoene (R04218, EC 2.5.1.32). Catalysed by 15-cis-phytoene synthase: crtB.
3) 15-cis-Phytoene <=> 15,9'-dicis-Phytofluene. 15-cis-Phytoene + Plastoquinone <=> 15,9'-dicis-Phytofluene + Plastoquinol (R09653, EC 1.3.5.5). Catalysed by 15-cis-phytoene desaturase: pds (PMM0144).
4) 15,9'-dicis-Phytofluene <=> 9,15,9'-tricis-zeta-Carotene. 15,9'-dicis-Phytofluene + Plastoquinone <=> 9,15,9'-tricis-zeta-Carotene + Plastoquinol (R09654, EC 1.3.5.5). Catalysed by 15-cis-phytoene desaturase: pds.
5) 9,15,9'-tricis-zeta-Carotene <=> 9,9'-dicis-zeta-Carotene (R09655, EC 5.2.1.12). Catalysed by zeta-carotene isomerase: PMM0148.
6) 9,9'-dicis-zeta-Carotene <=> 7,9,9'-tricis-Neurosporene. 9,9'-dicis-zeta-Carotene + Quinone <=> 7,9,9'-tricis-Neurosporene + Hydroquinone (R09656, EC 1.3.5.6). Catalysed by zeta-carotene desaturase: crtQ (PMM0115).
7) 7,9,9'-tricis-Neurosporene <=> 7,9,7',9'-tetracis-Lycopene. 7,9,9'-tricis-Neurosporene + Quinone <=> 7,9,7',9'-tetracis-Lycopene + Hydroquinone (R09658, EC 1.3.5.6). Catalysed by zeta-carotene desaturase: crtQ.
8) 7,9,7',9'-tetracis-Lycopene <=> Lycopene (R07512, EC 5.2.1.13). Catalysed by prolycopene isomerase: crtH (PMM1115).
9) From the product of step 2: 15-cis-Phytoene <=> all-trans-Phytofluene. Reaction R09692. No gene is listed for this step.
10) all-trans-Phytofluene <=> all-trans-zeta-Carotene. all-trans-Phytofluene + Acceptor <=> all-trans-zeta-Carotene + Reduced acceptor (R04787, EC 1.3.5.5). Catalysed by 15-cis-phytoene desaturase: pds.
11) all-trans-zeta-Carotene <=> all-trans-Neurosporene. all-trans-zeta-Carotene + Reduced acceptor + Oxygen <=> all-trans-Neurosporene + 2 H2O + Acceptor (R04798, EC 1.3.5.6). Catalysed by zeta-carotene desaturase: crtQ.
12) all-trans-Neurosporene <=> Lycopene. all-trans-Neurosporene + Reduced acceptor + Oxygen <=> Lycopene + Acceptor + 2 H2O (R04800, EC 1.3.5.6). Catalysed by zeta-carotene desaturase: crtQ.

[Valine/isoleucine biosynthesis, pyruvate => valine / 2-oxobutanoate => isoleucine (module M00019, complete in this genome)]
1) Pyruvate <=> (S)-2-Acetolactate. (S)-2-Acetolactate + CO2 <=> 2 Pyruvate (R00226, EC 2.2.1.6). Catalysed by acetolactate synthase I/II/III large subunit: ilvH (PMM0526); acetolactate synthase I/III small subunit: ilvH (PMM1154).
2) (S)-2-Acetolactate <=> 3-Hydroxy-3-methyl-2-oxobutanoic acid (R05071, EC 1.1.1.86). Catalysed by ketol-acid reductoisomerase: ilvC (PMM1315).
3) 3-Hydroxy-3-methyl-2-oxobutanoic acid <=> (R)-2,3-Dihydroxy-3-methylbutanoate. (R)-2,3-Dihydroxy-3-methylbutanoate + NADP+ <=> 3-Hydroxy-3-methyl-2-oxobutanoic acid + NADPH + H+ (R04440, EC 1.1.1.86). Catalysed by ketol-acid reductoisomerase: ilvC.
* Alternative to steps 2-3: (S)-2-Acetolactate => (R)-2,3-Dihydroxy-3-methylbutanoate. (R)-2,3-Dihydroxy-3-methylbutanoate + NADP+ <=> (S)-2-Acetolactate + NADPH + H+ (R04439, EC 1.1.1.86). Catalysed by ketol-acid reductoisomerase: ilvC.
4) (R)-2,3-Dihydroxy-3-methylbutanoate <=> 3-Methyl-2-oxobutanoic acid. (R)-2,3-Dihydroxy-3-methylbutanoate <=> 3-Methyl-2-oxobutanoic acid + H2O (R04441, EC 4.2.1.9). Catalysed by dihydroxy-acid dehydratase: ilvD (PMM0774).
5) 3-Methyl-2-oxobutanoic acid <=> L-Valine. L-Valine + 2-Oxoglutarate <=> 3-Methyl-2-oxobutanoic acid + L-Glutamate (R01214, EC 2.6.1.42). Catalysed by branched-chain amino acid aminotransferase: ilvE (PMM0878).
6) New starting compound: 2-Oxobutanoate <=> (S)-2-Aceto-2-hydroxybutanoate. Pyruvate + 2-Oxobutanoate <=> (S)-2-Aceto-2-hydroxybutanoate + CO2 (R08648, EC 2.2.1.6). Catalysed by acetolactate synthase I/II/III large subunit: ilvH; acetolactate synthase I/III small subunit: ilvH.
7) (S)-2-Aceto-2-hydroxybutanoate <=> (R)-3-Hydroxy-3-methyl-2-oxopentanoate (R05069, EC 1.1.1.86). Catalysed by ketol-acid reductoisomerase: ilvC.
8) (R)-3-Hydroxy-3-methyl-2-oxopentanoate <=> (R)-2,3-Dihydroxy-3-methylpentanoate. (R)-2,3-Dihydroxy-3-methylpentanoate + NADP+ <=> (R)-3-Hydroxy-3-methyl-2-oxopentanoate + NADPH + H+ (R05068, EC 1.1.1.86). Catalysed by ketol-acid reductoisomerase: ilvC.
9) (R)-2,3-Dihydroxy-3-methylpentanoate <=> (S)-3-Methyl-2-oxopentanoic acid. (R)-2,3-Dihydroxy-3-methylpentanoate <=> (S)-3-Methyl-2-oxopentanoic acid + H2O (R05070, EC 4.2.1.9). Catalysed by dihydroxy-acid dehydratase: ilvD.
10) (S)-3-Methyl-2-oxopentanoic acid <=> L-Isoleucine. L-Isoleucine + 2-Oxoglutarate <=> (S)-3-Methyl-2-oxopentanoic acid + L-Glutamate (R02199, EC 2.6.1.42). Catalysed by branched-chain amino acid aminotransferase: ilvE.

[Heme biosynthesis, plants and bacteria, glutamate => heme (module M00121, complete in this genome)]
1) L-Glutamate <=> L-Glutamyl-tRNA(Glu). tRNA(Glu) + L-Glutamate + ATP <=> L-Glutamyl-tRNA(Glu) + Diphosphate + AMP (R05578, EC 6.1.1.17). Catalysed by glutamyl-tRNA synthetase: gltX (PMM0473).
2) L-Glutamyl-tRNA(Glu) <=> (S)-4-Amino-5-oxopentanoate. L-Glutamyl-tRNA(Glu) + NADPH + H+ <=> (S)-4-Amino-5-oxopentanoate + tRNA(Glu) + NADP+ (R04109, EC 1.2.1.70). Catalysed by glutamyl-tRNA reductase: hemA (PMM0768).
3) (S)-4-Amino-5-oxopentanoate <=> 5-Aminolevulinate. 5-Aminolevulinate <=> (S)-4-Amino-5-oxopentanoate (R02272, EC 5.4.3.8). Catalysed by glutamate-1-semialdehyde 2,1-aminomutase: hemL (PMM0483).
4) 5-Aminolevulinate <=> Porphobilinogen. 2 5-Aminolevulinate <=> Porphobilinogen + 2 H2O (R00036, EC 4.2.1.24). Catalysed by porphobilinogen synthase: PMM0215.
5) Porphobilinogen <=> Hydroxymethylbilane. 4 Porphobilinogen + H2O <=> Hydroxymethylbilane + 4 Ammonia (R00084, EC 2.5.1.61). Catalysed by hydroxymethylbilane synthase: hemC (PMM0495).
6) Hydroxymethylbilane <=> Uroporphyrinogen III. Hydroxymethylbilane <=> Uroporphyrinogen III + H2O (R03165, EC 4.2.1.75). Catalysed by uroporphyrinogen-III synthase: hemD (PMM0113).
7) Uroporphyrinogen III <=> Coproporphyrinogen III. Uroporphyrinogen III <=> Coproporphyrinogen III + 4 CO2 (R03197, EC 4.1.1.37). Catalysed by uroporphyrinogen decarboxylase: hemE (PMM0583).
8) Coproporphyrinogen III <=> Protoporphyrinogen IX. Coproporphyrinogen III + Oxygen <=> Protoporphyrinogen IX + 2 CO2 + 2 H2O (R03220, EC 1.3.3.3). Catalysed by coproporphyrinogen III oxidase: hemF (PMM1582).
9) Protoporphyrinogen IX => Protoporphyrin. Protoporphyrinogen IX + 3 Acceptor <=> Protoporphyrin + 3 Reduced acceptor (R12605, EC 1.3.99.-). Catalysed by protoporphyrinogen IX oxidase: PMM0881.
10) Protoporphyrin <=> Heme. Protoporphyrin + Fe2+ <=> Heme + 2 H+ (R00310, EC 4.98.1.1). Catalysed by protoporphyrin/coproporphyrin ferrochelatase: PMM0525.

[Lysine biosynthesis, DAP aminotransferase pathway, aspartate => lysine (module M00527, complete in this genome)]
1) L-Aspartate <=> 4-Phospho-L-aspartate. ATP + L-Aspartate <=> ADP + 4-Phospho-L-aspartate (R00480, EC 2.7.2.4). Catalysed by aspartate kinase: lysC (PMM1648).
2) 4-Phospho-L-aspartate <=> L-Aspartate 4-semialdehyde. L-Aspartate 4-semialdehyde + Orthophosphate + NADP+ <=> 4-Phospho-L-aspartate + NADPH + H+ (R02291, EC 1.2.1.11). Catalysed by aspartate-semialdehyde dehydrogenase: asd (PMM1654).
3) L-Aspartate 4-semialdehyde <=> (2S,4S)-4-Hydroxy-2,3,4,5-tetrahydrodipicolinate. L-Aspartate 4-semialdehyde + Pyruvate <=> (2S,4S)-4-Hydroxy-2,3,4,5-tetrahydrodipicolinate + H2O (R10147, EC 4.3.3.7). Catalysed by 4-hydroxy-tetrahydrodipicolinate synthase: dapA (PMM1653).
4) (2S,4S)-4-Hydroxy-2,3,4,5-tetrahydrodipicolinate <=> 2,3,4,5-Tetrahydrodipicolinate. 2,3,4,5-Tetrahydrodipicolinate + NAD+ + H2O <=> (2S,4S)-4-Hydroxy-2,3,4,5-tetrahydrodipicolinate + NADH + H+ (R04198, EC 1.17.1.8). Catalysed by 4-hydroxy-tetrahydrodipicolinate reductase: dapB (PMM0832). Alternatively: 2,3,4,5-Tetrahydrodipicolinate + NADP+ + H2O <=> (2S,4S)-4-Hydroxy-2,3,4,5-tetrahydrodipicolinate + NADPH + H+ (R04199, EC 1.17.1.8). Catalysed by 4-hydroxy-tetrahydrodipicolinate reductase: dapB.
5) 2,3,4,5-Tetrahydrodipicolinate <=> LL-2,6-Diaminoheptanedioate. LL-2,6-Diaminoheptanedioate + 2-Oxoglutarate <=> 2,3,4,5-Tetrahydrodipicolinate + L-Glutamate + H2O (R07613, EC 2.6.1.83). Catalysed by LL-diaminopimelate aminotransferase: PMM1500.
6) LL-2,6-Diaminoheptanedioate <=> meso-2,6-Diaminoheptanedioate (R02735, EC 5.1.1.7). Catalysed by diaminopimelate epimerase: dapF (PMM0888).
7) meso-2,6-Diaminoheptanedioate <=> L-Lysine. meso-2,6-Diaminoheptanedioate <=> L-Lysine + CO2 (R00451, EC 4.1.1.20). Catalysed by diaminopimelate decarboxylase: lysA (PMM1090).

[Threonine biosynthesis, aspartate => homoserine => threonine (module M00018, complete in this genome)]
1) L-Aspartate <=> 4-Phospho-L-aspartate. Reaction R00480 (lysC), as in step 1 of module M00527.
2) 4-Phospho-L-aspartate <=> L-Aspartate 4-semialdehyde. Reaction R02291 (asd), as in step 2 of module M00527.
3) L-Aspartate 4-semialdehyde <=> L-Homoserine. L-Homoserine + NAD+ <=> L-Aspartate 4-semialdehyde + NADH + H+ (R01773, EC 1.1.1.3). Catalysed by homoserine dehydrogenase: thrA (PMM1051). Alternatively: L-Homoserine + NADP+ <=> L-Aspartate 4-semialdehyde + NADPH + H+ (R01775, EC 1.1.1.3). Catalysed by homoserine dehydrogenase: thrA.
4) L-Homoserine <=> O-Phospho-L-homoserine. ATP + L-Homoserine <=> ADP + O-Phospho-L-homoserine (R01771, EC 2.7.1.39). Catalysed by homoserine kinase: thrB (PMM0595).
5) O-Phospho-L-homoserine <=> L-Threonine. O-Phospho-L-homoserine + H2O <=> L-Threonine + Orthophosphate (R01466, EC 4.2.3.1). Catalysed by threonine synthase: thrC (PMM1716).

[Leucine biosynthesis, 2-oxoisovalerate => 2-oxoisocaproate (module M00432, complete in this genome)]
1) 3-Methyl-2-oxobutanoic acid + Acetyl-CoA <=> alpha-Isopropylmalate. alpha-Isopropylmalate + CoA <=> Acetyl-CoA + 3-Methyl-2-oxobutanoic acid + H2O (R01213, EC 2.3.3.13). Catalysed by 2-isopropylmalate synthase: leuA (PMM1066).
2) alpha-Isopropylmalate <=> (2R,3S)-3-Isopropylmalate. alpha-Isopropylmalate <=> 2-Isopropylmaleate + H2O (R03968, EC 4.2.1.33). Catalysed by 3-isopropylmalate/(R)-2-methylmalate dehydratase large subunit: leuC (PMM0256); 3-isopropylmalate/(R)-2-methylmalate dehydratase small subunit: leuD (PMM0255). Then: (2R,3S)-3-Isopropylmalate <=> 2-Isopropylmaleate + H2O (R04001, EC 4.2.1.33). Catalysed by 3-isopropylmalate/(R)-2-methylmalate dehydratase large subunit: leuC; 3-isopropylmalate/(R)-2-methylmalate dehydratase small subunit: leuD.
3) (2R,3S)-3-Isopropylmalate => 4-Methyl-2-oxopentanoate. (2R,3S)-3-Isopropylmalate + NAD+ <=> (2S)-2-Isopropyl-3-oxosuccinate + NADH + H+ (R04426, EC 1.1.1.85). Catalysed by 3-isopropylmalate dehydrogenase: leuB (PMM0786). Then: 4-Methyl-2-oxopentanoate + CO2 <=> (2S)-2-Isopropyl-3-oxosuccinate (R01652). Non-enzymatic.

[Zeaxanthin biosynthesis, lycopene => beta-carotene => zeaxanthin (module M01045, complete in this genome)]
1) Lycopene <=> gamma-Carotene (R05341, EC 5.5.1.19). Catalysed by lycopene beta-cyclase: crtL2 (PMM0633), crtL1 (PMM1064).
2) gamma-Carotene <=> beta-Carotene (R03824, EC 5.5.1.19). Catalysed by lycopene beta-cyclase: crtL2, crtL1.
3) beta-Carotene <=> beta-Cryptoxanthin. beta-Carotene + 2 Reduced ferredoxin + H+ + Oxygen <=> beta-Cryptoxanthin + 2 Oxidized ferredoxin + H2O (R07558, EC 1.14.13.-). Catalysed by beta-carotene hydroxylase: PMM1806.
4) beta-Cryptoxanthin <=> Zeaxanthin. beta-Cryptoxanthin + 2 Reduced ferredoxin + H+ + Oxygen <=> Zeaxanthin + 2 Oxidized ferredoxin + H2O (R07559, EC 1.14.13.-). Catalysed by beta-carotene hydroxylase: PMM1806.

[Cysteine biosynthesis, serine => cysteine (module M00021, complete in this genome)]
1) L-Serine <=> O-Acetyl-L-serine. L-Serine + Acetyl-CoA <=> O-Acetyl-L-serine + CoA (R00586, EC 2.3.1.30). Catalysed by serine O-acetyltransferase: cysE (PMM1638).
2) O-Acetyl-L-serine + Hydrogen sulfide <=> L-Cysteine. O-Acetyl-L-serine + Hydrogen sulfide <=> L-Cysteine + Acetate (R00897, EC 2.5.1.47). Catalysed by cysteine synthase: cysK2 (PMM0123), cysK1 (PMM0407).

[Histidine biosynthesis, PRPP => histidine (module M00026, partly present)]
1) 5-Phospho-alpha-D-ribose 1-diphosphate <=> 1-(5-Phospho-D-ribosyl)-ATP. 1-(5-Phospho-D-ribosyl)-ATP + Diphosphate <=> ATP + 5-Phospho-alpha-D-ribose 1-diphosphate (R01071, EC 2.4.2.17). Catalysed by ATP phosphoribosyltransferase: PMM0560; ATP phosphoribosyltransferase regulatory subunit: hisZ (PMM0900).
2) 1-(5-Phospho-D-ribosyl)-ATP <=> Phosphoribosyl-AMP. 1-(5-Phospho-D-ribosyl)-ATP + H2O <=> Phosphoribosyl-AMP + Diphosphate (R04035, EC 3.6.1.31). Catalysed by phosphoribosyl-AMP cyclohydrolase / phosphoribosyl-ATP pyrophosphohydrolase: PMM0578.
3) Phosphoribosyl-AMP <=> 5-(5-Phospho-D-ribosylaminoformimino)-1-(5-phosphoribosyl)-imidazole-4-carboxamide. Phosphoribosyl-AMP + H2O <=> 5-(5-Phospho-D-ribosylaminoformimino)-1-(5-phosphoribosyl)-imidazole-4-carboxamide (R04037, EC 3.5.4.19). Catalysed by phosphoribosyl-AMP cyclohydrolase / phosphoribosyl-ATP pyrophosphohydrolase: PMM0578.
4) 5-(5-Phospho-D-ribosylaminoformimino)-1-(5-phosphoribosyl)-imidazole-4-carboxamide <=> N-(5'-Phospho-D-1'-ribulosylformimino)-5-amino-1-(5''-phospho-D-ribosyl)-4-imidazolecarboxamide (R04640, EC 5.3.1.16). Catalysed by phosphoribosylformimino-5-aminoimidazole carboxamide ribotide isomerase: hisA (PMM0796).
5) N-(5'-Phospho-D-1'-ribulosylformimino)-5-amino-1-(5''-phospho-D-ribosyl)-4-imidazolecarboxamide <=> D-erythro-1-(Imidazol-4-yl)glycerol 3-phosphate. N-(5'-Phospho-D-1'-ribulosylformimino)-5-amino-1-(5''-phospho-D-ribosyl)-4-imidazolecarboxamide + L-Glutamine <=> D-erythro-1-(Imidazol-4-yl)glycerol 3-phosphate + 1-(5'-Phosphoribosyl)-5-amino-4-imidazolecarboxamide + L-Glutamate (R04558, EC 4.3.2.10). Catalysed by imidazole glycerol-phosphate synthase subunit HisF: hisF (PMM0430); imidazole glycerol-phosphate synthase subunit HisH: PMM1060.
6) D-erythro-1-(Imidazol-4-yl)glycerol 3-phosphate <=> 3-(Imidazol-4-yl)-2-oxopropyl phosphate. D-erythro-1-(Imidazol-4-yl)glycerol 3-phosphate <=> 3-(Imidazol-4-yl)-2-oxopropyl phosphate + H2O (R03457, EC 4.2.1.19). Catalysed by imidazoleglycerol-phosphate dehydratase: hisB (PMM0281).
7) 3-(Imidazol-4-yl)-2-oxopropyl phosphate <=> L-Histidinol phosphate. L-Histidinol phosphate + 2-Oxoglutarate <=> 3-(Imidazol-4-yl)-2-oxopropyl phosphate + L-Glutamate (R03243, EC 2.6.1.9). Catalysed by histidinol-phosphate aminotransferase: hisC (PMM0186).
8) L-Histidinol phosphate <=> L-Histidinol. Reaction R03013. No gene is listed for this step.
9) L-Histidinol <=> L-Histidinal. L-Histidinol + NAD+ <=> L-Histidinal + NADH + H+ (R03012, EC 1.1.1.23). Catalysed by histidinol dehydrogenase: hisD (PMM1488).
10) L-Histidinal <=> L-Histidine. L-Histidinal + H2O + NAD+ <=> L-Histidine + NADH + H+ (R01163, EC 1.1.1.23). Catalysed by histidinol dehydrogenase: hisD.

[Phylloquinone biosynthesis, chorismate (+ phytyl-PP) => phylloquinol (module M00932, partly present)]
1) Chorismate <=> Isochorismate (R01717, EC 5.4.4.2). Catalysed by menaquinone-specific isochorismate synthase: menF (PMM0177).
2) Isochorismate <=> 2-Succinyl-5-enolpyruvyl-6-hydroxy-3-cyclohexene-1-carboxylate. Isochorismate + 2-Oxoglutarate <=> 2-Succinyl-5-enolpyruvyl-6-hydroxy-3-cyclohexene-1-carboxylate + CO2 (R08165, EC 2.2.1.9). Catalysed by 2-succinyl-5-enolpyruvyl-6-hydroxy-3-cyclohexene-1-carboxylate synthase: menD (PMM0607).
3) 2-Succinyl-5-enolpyruvyl-6-hydroxy-3-cyclohexene-1-carboxylate <=> (1R,6R)-6-Hydroxy-2-succinylcyclohexa-2,4-diene-1-carboxylate. Reaction R08166. No gene is listed for this step.
4) (1R,6R)-6-Hydroxy-2-succinylcyclohexa-2,4-diene-1-carboxylate <=> 2-Succinylbenzoate. 2-Succinylbenzoate + H2O <=> (1R,6R)-6-Hydroxy-2-succinylcyclohexa-2,4-diene-1-carboxylate (R04031, EC 4.2.1.113). Catalysed by o-succinylbenzoate synthase: menC (PMM0175).
5) 2-Succinylbenzoate <=> 2-Succinylbenzoyl-CoA. ATP + 2-Succinylbenzoate + CoA <=> AMP + Diphosphate + 2-Succinylbenzoyl-CoA (R04030, EC 6.2.1.26). Catalysed by o-succinylbenzoate---CoA ligase: menE (PMM0174).
6) 2-Succinylbenzoyl-CoA <=> 1,4-Dihydroxy-2-naphthoyl-CoA. 2-Succinylbenzoyl-CoA <=> 1,4-Dihydroxy-2-naphthoyl-CoA + H2O (R07263, EC 4.1.3.36). Catalysed by naphthoate synthase: menB (PMM0608).
7) 1,4-Dihydroxy-2-naphthoyl-CoA <=> 1,4-Dihydroxy-2-naphthoate. 1,4-Dihydroxy-2-naphthoyl-CoA + H2O <=> 1,4-Dihydroxy-2-naphthoate + CoA (R07262, EC 3.1.2.28). Catalysed by 1,4-dihydroxy-2-naphthoyl-CoA hydrolase: PMM0173.
8) 1,4-Dihydroxy-2-naphthoate => 2-Carboxy-1,4-naphthoquinone. Reaction R12254. No gene is listed for this step.
9) 2-Carboxy-1,4-naphthoquinone + Phytyl diphosphate <=> 2-Phytyl-1,4-naphthoquinone. Phytyl diphosphate + 2-Carboxy-1,4-naphthoquinone <=> 2-Phytyl-1,4-naphthoquinone + Diphosphate + CO2 (R12255, EC 2.5.1.130). Catalysed by 2-carboxy-1,4-naphthoquinone phytyltransferase: menA (PMM0176).
10) 2-Phytyl-1,4-naphthoquinone <=> Demethylphylloquinol. 2-Phytyl-1,4-naphthoquinone + NADPH + H+ <=> Demethylphylloquinol + NADP+ (R11061, EC 1.6.5.12). Catalysed by demethylphylloquinone reductase: PMM0082.
11) Demethylphylloquinol <=> Phylloquinol. Demethylphylloquinol + S-Adenosyl-L-methionine <=> Phylloquinol + S-Adenosyl-L-homocysteine (R04994, EC 2.1.1.329). Catalysed by demethylphylloquinol methyltransferase: PMM0431.

[Riboflavin biosynthesis, plants and bacteria, GTP => riboflavin/FMN/FAD (module M00125, partly present)]
1) GTP <=> 2,5-Diamino-6-(5-phospho-D-ribosylamino)pyrimidin-4(3H)-one. GTP + 4 H2O <=> Formate + 2,5-Diamino-6-(5-phospho-D-ribosylamino)pyrimidin-4(3H)-one + 2 Orthophosphate (R00425, EC 3.5.4.25). Catalysed by 3,4-dihydroxy 2-butanone 4-phosphate synthase / GTP cyclohydrolase II: ribA_ribB (PMM0893).
2) 2,5-Diamino-6-(5-phospho-D-ribosylamino)pyrimidin-4(3H)-one <=> 5-Amino-6-(5'-phosphoribosylamino)uracil. 2,5-Diamino-6-(5-phospho-D-ribosylamino)pyrimidin-4(3H)-one + H2O <=> 5-Amino-6-(5'-phosphoribosylamino)uracil + Ammonia (R03459, EC 3.5.4.26). Catalysed by diaminohydroxyphosphoribosylaminopyrimidine deaminase / 5-amino-6-(5-phosphoribosylamino)uracil reductase: ribD (PMM1265).
3) 5-Amino-6-(5'-phosphoribosylamino)uracil <=> 5-Amino-6-(5'-phospho-D-ribitylamino)uracil. 5-Amino-6-(5'-phospho-D-ribitylamino)uracil + NADP+ <=> 5-Amino-6-(5'-phosphoribosylamino)uracil + NADPH + H+ (R03458, EC 1.1.1.193). Catalysed by diaminohydroxyphosphoribosylaminopyrimidine deaminase / 5-amino-6-(5-phosphoribosylamino)uracil reductase: ribD.
4) 5-Amino-6-(5'-phospho-D-ribitylamino)uracil <=> 5-Amino-6-(1-D-ribitylamino)uracil. Reaction R07280. No gene is listed for this step.
5) New starting compound: D-Ribulose 5-phosphate <=> L-3,4-Dihydroxybutan-2-one 4-phosphate. D-Ribulose 5-phosphate <=> L-3,4-Dihydroxybutan-2-one 4-phosphate + Formate (R07281, EC 4.1.99.12). Catalysed by 3,4-dihydroxy 2-butanone 4-phosphate synthase / GTP cyclohydrolase II: ribA_ribB.
6) 5-Amino-6-(1-D-ribitylamino)uracil + L-3,4-Dihydroxybutan-2-one 4-phosphate <=> 6,7-Dimethyl-8-(D-ribityl)lumazine. 5-Amino-6-(1-D-ribitylamino)uracil + L-3,4-Dihydroxybutan-2-one 4-phosphate <=> 6,7-Dimethyl-8-(D-ribityl)lumazine + 2 H2O + Orthophosphate (R04457, EC 2.5.1.78). Catalysed by 6,7-dimethyl-8-ribityllumazine synthase: ribH (PMM1643).
7) 6,7-Dimethyl-8-(D-ribityl)lumazine <=> Riboflavin. 2 6,7-Dimethyl-8-(D-ribityl)lumazine <=> Riboflavin + 5-Amino-6-(1-D-ribitylamino)uracil (R00066, EC 2.5.1.9). Catalysed by riboflavin synthase: ribE (PMM0442).
8) Riboflavin <=> FMN. ATP + Riboflavin <=> ADP + FMN (R00549, EC 2.7.1.26). Catalysed by riboflavin kinase / FMN adenylyltransferase: ribF (PMM1273).
9) FMN <=> FAD. ATP + FMN <=> Diphosphate + FAD (R00161, EC 2.7.7.2). Catalysed by riboflavin kinase / FMN adenylyltransferase: ribF.

[C5 isoprenoid biosynthesis, non-mevalonate pathway (module M00096, partly present)]
1) D-Glyceraldehyde 3-phosphate + Pyruvate <=> 1-Deoxy-D-xylulose 5-phosphate. Pyruvate + D-Glyceraldehyde 3-phosphate <=> 1-Deoxy-D-xylulose 5-phosphate + CO2 (R05636, EC 2.2.1.7). Catalysed by 1-deoxy-D-xylulose-5-phosphate synthase: Dxs (PMM0907).
2) 1-Deoxy-D-xylulose 5-phosphate <=> 2-C-Methyl-D-erythritol 4-phosphate. 2-C-Methyl-D-erythritol 4-phosphate + NADP+ <=> 1-Deoxy-D-xylulose 5-phosphate + NADPH + H+ (R05688, EC 1.1.1.267). Catalysed by 1-deoxy-D-xylulose-5-phosphate reductoisomerase: dxr (PMM1142).
3) 2-C-Methyl-D-erythritol 4-phosphate <=> 4-(Cytidine 5'-diphospho)-2-C-methyl-D-erythritol. 2-C-Methyl-D-erythritol 4-phosphate + CTP <=> 4-(Cytidine 5'-diphospho)-2-C-methyl-D-erythritol + Diphosphate (R05633, EC 2.7.7.60). Catalysed by 2-C-methyl-D-erythritol 4-phosphate cytidylyltransferase: ispD (PMM0454).
4) 4-(Cytidine 5'-diphospho)-2-C-methyl-D-erythritol <=> 2-Phospho-4-(cytidine 5'-diphospho)-2-C-methyl-D-erythritol. 4-(Cytidine 5'-diphospho)-2-C-methyl-D-erythritol + ATP <=> 2-Phospho-4-(cytidine 5'-diphospho)-2-C-methyl-D-erythritol + ADP (R05634, EC 2.7.1.148). Catalysed by 4-diphosphocytidyl-2-C-methyl-D-erythritol kinase: ispE (PMM0932).
5) 2-Phospho-4-(cytidine 5'-diphospho)-2-C-methyl-D-erythritol <=> 2-C-Methyl-D-erythritol 2,4-cyclodiphosphate. 2-Phospho-4-(cytidine 5'-diphospho)-2-C-methyl-D-erythritol <=> 2-C-Methyl-D-erythritol 2,4-cyclodiphosphate + CMP (R05637, EC 4.6.1.12). Catalysed by 2-C-methyl-D-erythritol 2,4-cyclodiphosphate synthase: PMM1280.
6) 2-C-Methyl-D-erythritol 2,4-cyclodiphosphate <=> 1-Hydroxy-2-methyl-2-butenyl 4-diphosphate. 2-C-Methyl-D-erythritol 2,4-cyclodiphosphate + 2 Reduced ferredoxin <=> 1-Hydroxy-2-methyl-2-butenyl 4-diphosphate + H2O + 2 Oxidized ferredoxin (R08689, EC 1.17.7.1). Catalysed by (E)-4-hydroxy-3-methylbut-2-enyl-diphosphate synthase: gcpE (PMM0676). Alternatively: 1-Hydroxy-2-methyl-2-butenyl 4-diphosphate + H2O + Oxidized flavodoxin <=> 2-C-Methyl-D-erythritol 2,4-cyclodiphosphate + Reduced flavodoxin (R10859, EC 1.17.7.3). Catalysed by (E)-4-hydroxy-3-methylbut-2-enyl-diphosphate synthase: gcpE.
7) 1-Hydroxy-2-methyl-2-butenyl 4-diphosphate <=> Isopentenyl diphosphate. 1-Hydroxy-2-methyl-2-butenyl 4-diphosphate + 2 Reduced ferredoxin + 2 H+ <=> Isopentenyl diphosphate + 2 Oxidized ferredoxin + H2O (R05884, EC 1.17.7.4). Catalysed by 4-hydroxy-3-methylbut-2-en-1-yl diphosphate reductase: lytB (PMM0264).
8) Isopentenyl diphosphate <=> Dimethylallyl diphosphate. Reaction R01123. No gene is listed for this step.

[Shikimate pathway, phosphoenolpyruvate + erythrose-4P => chorismate (module M00022, partly present)]
1) Phosphoenolpyruvate + D-Erythrose 4-phosphate <=> 2-Dehydro-3-deoxy-D-arabino-heptonate 7-phosphate. Phosphoenolpyruvate + D-Erythrose 4-phosphate + H2O <=> 2-Dehydro-3-deoxy-D-arabino-heptonate 7-phosphate + Orthophosphate (R01826, EC 2.5.1.54). Catalysed by 3-deoxy-7-phosphoheptulonate synthase: aroF (PMM1699).
2) 2-Dehydro-3-deoxy-D-arabino-heptonate 7-phosphate <=> 3-Dehydroquinate. 2-Dehydro-3-deoxy-D-arabino-heptonate 7-phosphate <=> 3-Dehydroquinate + Orthophosphate (R03083, EC 4.2.3.4). Catalysed by 3-dehydroquinate synthase: aroB (PMM0682).
3) 3-Dehydroquinate <=> 3-Dehydroshikimate. 3-Dehydroquinate <=> 3-Dehydroshikimate + H2O (R03084, EC 4.2.1.10). Catalysed by 3-dehydroquinate dehydratase II: aroD (PMM0387).
4) 3-Dehydroshikimate <=> Shikimate. Reaction R02413. No gene is listed for this step.
5) Shikimate <=> Shikimate 3-phosphate. ATP + Shikimate <=> ADP + Shikimate 3-phosphate (R02412, EC 2.7.1.71). Catalysed by shikimate kinase: aroK (PMM0107).
6) Shikimate 3-phosphate <=> 5-O-(1-Carboxyvinyl)-3-phosphoshikimate. Phosphoenolpyruvate + Shikimate 3-phosphate <=> Orthophosphate + 5-O-(1-Carboxyvinyl)-3-phosphoshikimate (R03460, EC 2.5.1.19). Catalysed by 3-phosphoshikimate 1-carboxyvinyltransferase: aroA (PMM0613).
7) 5-O-(1-Carboxyvinyl)-3-phosphoshikimate <=> Chorismate. 5-O-(1-Carboxyvinyl)-3-phosphoshikimate <=> Chorismate + Orthophosphate (R01714, EC 4.2.3.5). Catalysed by chorismate synthase: aroC (PMM0224).

[Tryptophan biosynthesis, chorismate => tryptophan (module M00023, partly present)]
1) Chorismate <=> Anthranilate. Chorismate + Ammonia <=> Anthranilate + Pyruvate + H2O (R00985, EC 4.1.3.27). Catalysed by anthranilate synthase component I: trpE (PMM1577). Alternatively: Chorismate + L-Glutamine <=> Anthranilate + Pyruvate + L-Glutamate (R00986, EC 4.1.3.27). Catalysed by anthranilate synthase component I: trpE.
2) Anthranilate <=> N-(5-Phospho-D-ribosyl)anthranilate. N-(5-Phospho-D-ribosyl)anthranilate + Diphosphate <=> Anthranilate + 5-Phospho-alpha-D-ribose 1-diphosphate (R01073, EC 2.4.2.18). Catalysed by anthranilate phosphoribosyltransferase: trpD_G (PMM0952).
3) N-(5-Phospho-D-ribosyl)anthranilate <=> 1-(2-Carboxyphenylamino)-1-deoxy-D-ribulose 5-phosphate (R03509, EC 5.3.1.24). Catalysed by phosphoribosylanthranilate isomerase: trpF (PMM0537).
4) 1-(2-Carboxyphenylamino)-1-deoxy-D-ribulose 5-phosphate <=> Indoleglycerol phosphate. 1-(2-Carboxyphenylamino)-1-deoxy-D-ribulose 5-phosphate <=> Indoleglycerol phosphate + CO2 + H2O (R03508, EC 4.1.1.48). Catalysed by indole-3-glycerol phosphate synthase: trpC (PMM1297).
5) Indoleglycerol phosphate <=> L-Tryptophan. L-Serine + Indoleglycerol phosphate <=> L-Tryptophan + D-Glyceraldehyde 3-phosphate + H2O (R02722, EC 4.2.1.20). Catalysed by tryptophan synthase alpha chain: trpA (PMM0572); tryptophan synthase beta chain: trpB (PMM0164).

[Photorespiration (module M00532, partly present)]
1) D-Ribulose 1,5-bisphosphate <=> 2-Phosphoglycolate + 3-Phospho-D-glycerate. D-Ribulose 1,5-bisphosphate + Oxygen <=> 3-Phospho-D-glycerate + 2-Phosphoglycolate (R03140, EC 4.1.1.39). Catalysed by ribulose-bisphosphate carboxylase large chain: rbcL (PMM0550); ribulose-bisphosphate carboxylase small chain: rbcS (PMM0551).
2) 2-Phosphoglycolate <=> Glycolate. Reaction R01334. No gene is listed for this step.
3) Glycolate + Oxygen <=> Glyoxylate + Hydrogen peroxide. Reaction R00475. No gene is listed for this step.
4) Hydrogen peroxide <=> Oxygen. Reaction R00009. No gene is listed for this step.
5) From the product of step 3: Glyoxylate + L-Glutamate <=> 2-Oxoglutarate + Glycine. Glycine + 2-Oxoglutarate <=> Glyoxylate + L-Glutamate (R00372, EC 2.6.1.44). Catalysed by alanine-glyoxylate transaminase / serine-glyoxylate transaminase / serine-pyruvate transaminase: spt (PMM0919).
* Alternative to step 5: Glyoxylate => Glycine. L-Alanine + Glyoxylate <=> Pyruvate + Glycine (R00369, EC 2.6.1.44). Catalysed by alanine-glyoxylate transaminase / serine-glyoxylate transaminase / serine-pyruvate transaminase: spt.
6) Glycine <=> L-Serine. 5,10-Methylenetetrahydrofolate + Glycine + H2O <=> Tetrahydrofolate + L-Serine (R00945, EC 2.1.2.1). Catalysed by glycine hydroxymethyltransferase: glyA (PMM0258).
7) L-Serine + Glyoxylate <=> Hydroxypyruvate + Glycine (R00588, EC 2.6.1.45). Catalysed by alanine-glyoxylate transaminase / serine-glyoxylate transaminase / serine-pyruvate transaminase: spt.
8) Hydroxypyruvate <=> D-Glycerate. Reaction R01388 or R01392. No gene is listed for this step.
9) D-Glycerate <=> 3-Phospho-D-glycerate. ATP + D-Glycerate <=> ADP + 3-Phospho-D-glycerate (R01514, EC 2.7.1.31). Catalysed by D-glycerate 3-kinase: PMM0959.
10) From the product of step 7: Glycine <=> Ammonia. Glycine + Tetrahydrofolate + NAD+ <=> 5,10-Methylenetetrahydrofolate + Ammonia + CO2 + NADH + H+ (R01221, EC 1.4.1.27). Catalysed by glycine cleavage system P protein (glycine dehydrogenase): gcvP (PMM1668); dihydrolipoyl dehydrogenase: lpdA (PMM1298); glycine cleavage system T protein (aminomethyltransferase): gcvT (PMM1687); glycine cleavage system H protein: gcsH (PMM1669).

[Ornithine-ammonia cycle (module M00978, partly present)]
1) Ammonia <=> L-Glutamine. ATP + L-Glutamate + Ammonia <=> ADP + Orthophosphate + L-Glutamine (R00253, EC 6.3.1.2). Catalysed by glutamine synthetase: glnA (PMM0920).
2) L-Glutamine <=> Carbamoyl phosphate. 2 ATP + L-Glutamine + HCO3- + H2O <=> 2 ADP + Orthophosphate + L-Glutamate + Carbamoyl phosphate (R00575, EC 6.3.5.5). Catalysed by carbamoyl-phosphate synthase large subunit: carB (PMM0825); carbamoyl-phosphate synthase small subunit: carA (PMM0951).
3) Carbamoyl phosphate <=> L-Citrulline. Carbamoyl phosphate + L-Ornithine <=> Orthophosphate + L-Citrulline (R01398, EC 2.1.3.3). Catalysed by ornithine carbamoyltransferase: PMM1263.
4) L-Citrulline <=> N-(L-Arginino)succinate. ATP + L-Citrulline + L-Aspartate <=> AMP + Diphosphate + N-(L-Arginino)succinate (R01954, EC 6.3.4.5). Catalysed by argininosuccinate synthase: argG (PMM1707).
5) N-(L-Arginino)succinate <=> L-Arginine. N-(L-Arginino)succinate <=> Fumarate + L-Arginine (R01086, EC 4.3.2.1). Catalysed by argininosuccinate lyase: argH (PMM0012).
6) L-Arginine <=> CO2 + Ammonia. Reaction R13308. No gene is listed for this step.

[Trehalose biosynthesis, D-glucose-1P => trehalose (module M00565, partly present)]
1) D-Glucose 1-phosphate <=> ADP-glucose. ATP + D-Glucose 1-phosphate <=> Diphosphate + ADP-glucose (R00948, EC 2.7.7.27). Catalysed by glucose-1-phosphate adenylyltransferase: glgC (PMM0769).
2) ADP-glucose <=> Amylose. ADP-glucose + Amylose <=> ADP + Amylose (R02421, EC 2.4.1.21). Catalysed by starch synthase: PMM0609.
3) Amylose <=> Starch (R02110, EC 2.4.1.18). Catalysed by 1,4-alpha-glucan branching enzyme: glgB (PMM0584); 1,4-alpha-glucan branching enzyme: PMM1065.
4) Starch <=> Maltodextrin. Starch + n H2O <=> (n+1) Maltodextrin (R11261, EC 3.2.1.68). Catalysed by isoamylase: glgX (PMM1322).
5) Maltodextrin <=> 1-alpha-D-[(1->4)-alpha-D-Glucosyl](n-1)-alpha-D-glucopyranoside. Reaction R01824. No gene is listed for this step.
6) 1-alpha-D-[(1->4)-alpha-D-Glucosyl](n-1)-alpha-D-glucopyranoside <=> alpha,alpha-Trehalose. Reaction R11256. No gene is listed for this step.

[Phenylalanine biosynthesis, chorismate => phenylpyruvate => phenylalanine (module M00024, partly present)]
1) Chorismate <=> Prephenate (R01715, EC 5.4.99.5). Catalysed by chorismate mutase: tyrA (PMM1181).
2) Prephenate <=> Phenylpyruvate. Prephenate <=> Phenylpyruvate + H2O + CO2 (R01373, EC 4.2.1.51). Catalysed by prephenate dehydratase: pheA (PMM1504).
3) Phenylpyruvate <=> L-Phenylalanine. L-Phenylalanine + 2-Oxoglutarate <=> Phenylpyruvate + L-Glutamate (R00694, EC 2.6.1.1, 2.6.1.9). Catalysed by aspartate aminotransferase: aspC (PMM0674); histidinol-phosphate aminotransferase: hisC.

[C10-C20 isoprenoid biosynthesis, bacteria (module M00364, partly present)]
1) Dimethylallyl diphosphate + Isopentenyl diphosphate <=> Geranyl diphosphate. Dimethylallyl diphosphate + Isopentenyl diphosphate <=> Diphosphate + Geranyl diphosphate (R01658, EC 2.5.1.1). Catalysed by geranylgeranyl diphosphate synthase, type II: crtE (PMM1070).
2) Geranyl diphosphate + Isopentenyl diphosphate <=> trans,trans-Farnesyl diphosphate. Geranyl diphosphate + Isopentenyl diphosphate <=> Diphosphate + trans,trans-Farnesyl diphosphate (R02003, EC 2.5.1.10). Catalysed by geranylgeranyl diphosphate synthase, type II: crtE.
3) trans,trans-Farnesyl diphosphate + Isopentenyl diphosphate <=> Geranylgeranyl diphosphate. trans,trans-Farnesyl diphosphate + Isopentenyl diphosphate <=> Diphosphate + Geranylgeranyl diphosphate (R02061, EC 2.5.1.29). Catalysed by geranylgeranyl diphosphate synthase, type II: crtE.

[Pantothenate biosynthesis, valine/L-aspartate => pantothenate (module M00119, partly present)]
1) L-Valine <=> 3-Methyl-2-oxobutanoic acid. Reaction R01214 (ilvE), as in step 5 of module M00019.
2) 3-Methyl-2-oxobutanoic acid <=> 2-Dehydropantoate. 5,10-Methylenetetrahydrofolate + 3-Methyl-2-oxobutanoic acid + H2O <=> Tetrahydrofolate + 2-Dehydropantoate (R01226, EC 2.1.2.11). Catalysed by 3-methyl-2-oxobutanoate hydroxymethyltransferase: panB (PMM1310).
3) 2-Dehydropantoate <=> (R)-Pantoate. Reaction R02472. No gene is listed for this step.
4) New starting compound: L-Aspartate <=> beta-Alanine. Reaction R00489. No gene is listed for this step.
5) (R)-Pantoate + beta-Alanine <=> Pantothenate. ATP + (R)-Pantoate + beta-Alanine <=> AMP + Diphosphate + Pantothenate (R02473, EC 6.3.2.1). Catalysed by pantoate ligase / CMP/dCMP kinase: panC (PMM1590).

[Further reactions]
* 2-Methyl-6-phytylquinol <=> 2,3-Dimethyl-5-phytylquinol. 2-Methyl-6-phytylquinol + S-Adenosyl-L-methionine <=> 2,3-Dimethyl-5-phytylquinol + S-Adenosyl-L-homocysteine (R07501, EC 2.1.1.295). Catalysed by MPBQ/MSBQ methyltransferase: PMM1505.
* 6-Geranylgeranyl-2-methylbenzene-1,4-diol <=> 6-Geranylgeranyl-2,3-dimethylbenzene-1,4-diol. S-Adenosyl-L-methionine + 6-Geranylgeranyl-2-methylbenzene-1,4-diol <=> S-Adenosyl-L-homocysteine + 6-Geranylgeranyl-2,3-dimethylbenzene-1,4-diol (R10710, EC 2.1.1.295). Catalysed by MPBQ/MSBQ methyltransferase: PMM1505.
* Chorismate <=> 4-Hydroxybenzoate. 4-Hydroxybenzoate + Pyruvate <=> Chorismate (R01302, EC 4.1.3.40). Catalysed by chorismate lyase: PMM1676.
* 4-Hydroxybenzoate + all-trans-Polyprenyl diphosphate <=> 4-Hydroxy-3-polyprenylbenzoate. all-trans-Polyprenyl diphosphate + 4-Hydroxybenzoate <=> 4-Hydroxy-3-polyprenylbenzoate + Diphosphate (R05000, EC 2.5.1.39). Catalysed by 4-hydroxybenzoate polyprenyltransferase: ubiA (PMM0456).
* 2-Polyprenyl-6-methoxyphenol <=> 2-Methoxy-6-all-trans-polyprenyl-1,4-benzoquinol. 2-Polyprenyl-6-methoxyphenol + Oxygen <=> 2-Methoxy-6-all-trans-polyprenyl-1,4-benzoquinol + H2O (R12658, EC 1.14.13.-). Catalysed by 2-octaprenyl-6-methoxyphenol hydroxylase: ubiH (PMM0834).
* D-Mannose 1-phosphate <=> GDP-mannose. GTP + D-Mannose 1-phosphate <=> Diphosphate + GDP-mannose (R00885, EC 2.7.7.13). Catalysed by mannose-1-phosphate guanylyltransferase: PMM1216; mannose-1-phosphate guanylyltransferase: manC (PMM1196).
